Ascorbate and aldarate metabolism in Acinetobacter baumannii AB 2007 09 110 01 7
Subsystem of AGORA2 Acinetobacter baumannii AB 2007 09 110 01 7, a genome-scale metabolic model of Acinetobacter baumannii AB 2007 09 110 01 7, version 2.01. It holds 5 reactions and 4 genes.

1. L-Arabinonate hydro-lyase, EC 4.2.1.25
   L-Arabinonate <-> 2-Dehydro-3-deoxy-L-pentonate + H2O  (cytosol)
   Genes: B748_RS0107155

2. galactarate dehydratase, EC 4.2.1.42
   D-Galactarate -> 5-Dehydro-4-deoxy-D-glucarate + H2O  (cytosol)
   Genes: B748_RS0109550

3. 5-Dehydro-4-deoxy-D-glucarate hydro-lyase (decarboxylating), irreversible
   5-Dehydro-4-deoxy-D-glucarate + H+ -> 2,5-Dioxopentanoate + CO2 + H2O  (cytosol)
   Genes: B748_RS0109565

4. glucarate dehydratase, EC 4.2.1.40
   D-glucarate(2-) -> 5-Dehydro-4-deoxy-D-glucarate + H2O  (cytosol)
   Genes: B748_RS0109560

5. D-glucarate hydro-lyase, EC 4.2.1.40
   D-glucarate(2-) -> 2-Dehydro-3-deoxy-D-glucarate + H2O  (cytosol)
   Genes: B748_RS0109560

Genes: B748_RS0107155, B748_RS0109565, B748_RS0109550, B748_RS0109560